Rubisco shunt in an organism or community that the file does not name
Subsystem of filtered-Reactions.tbl (DriesClose/Validation-PaRMMoSaHN), a genome-scale metabolic model of an organism or community that the file does not name. It holds 13 reactions and 5 genes.

1. 2-phospho-D-glycerate hydro-lyase (phosphoenolpyruvate-forming) (rxn00459_c0), EC 4.2.1.11
   2-Phospho-D-glycerate ⇌ H2O + Phosphoenolpyruvate  (cytosol)
   Genes: OCPOBL_03835

2. ATP:pyruvate 2-O-phosphotransferase (rxn00148_c0), EC 2.7.1.40
   H+ + ADP + Phosphoenolpyruvate → Pyruvate + ATP  (cytosol)
   Genes: OCPOBL_28815

3. GTP:pyruvate 2-O-phosphotransferase (rxn00304_c0), EC 2.7.1.40
   H+ + Phosphoenolpyruvate + GDP → Pyruvate + GTP  (cytosol)
   Genes: OCPOBL_28815

4. CTP:pyruvate 2-O-phosphotransferase (rxn00411_c0), EC 2.7.1.40
   H+ + Phosphoenolpyruvate + CDP → Pyruvate + CTP  (cytosol)
   Genes: OCPOBL_28815

5. UTP:pyruvate 2-O-phosphotransferase (rxn00460_c0), EC 2.7.1.40
   H+ + UDP + Phosphoenolpyruvate → Pyruvate + UTP  (cytosol)
   Genes: OCPOBL_28815

6. ITP:pyruvate 2-O-phosphotransferase (rxn00517_c0), EC 2.7.1.40
   H+ + Phosphoenolpyruvate + IDP → Pyruvate + ITP  (cytosol)
   Genes: OCPOBL_28815

7. dATP:pyruvate 2-O-phosphotransferase (rxn00840_c0), EC 2.7.1.40
   H+ + Phosphoenolpyruvate + dADP → Pyruvate + dATP  (cytosol)
   Genes: OCPOBL_28815

8. dGTP:pyruvate 2-O-phosphotransferase (rxn01354_c0), EC 2.7.1.40
   H+ + Phosphoenolpyruvate + dGDP → Pyruvate + dGTP  (cytosol)
   Genes: OCPOBL_28815

9. NTP:pyruvate O2-phosphotransferase (rxn01667_c0), EC 2.7.1.40
   H+ + Phosphoenolpyruvate + NDP → Pyruvate + NTP  (cytosol)
   Genes: OCPOBL_28815

10. 2-Phospho-D-glycerate 2,3-phosphomutase (rxn01106_c0), EC 5.4.2.12
   2-Phospho-D-glycerate ⇌ 3-Phosphoglycerate  (cytosol)
   Genes: OCPOBL_03795 or OCPOBL_15555

11. D-Ribulose-5-phosphate 3-epimerase (rxn01116_c0), EC 5.1.3.1
   D-Ribulose5-phosphate ⇌ D-Xylulose5-phosphate  (cytosol)
   Genes: OCPOBL_02120

12. 3-Phospho-D-erythronate hydro-lyase (rxn02936_c0), EC 4.2.1.11
   3-Phospho-D-erythronate ⇌ H2O + Phosphoenol-4-deoxy-3-tetrulosonate  (cytosol)
   Genes: OCPOBL_03835

13. Ribulose Phosphate 3 Epimerase (rxn33862_c0), EC 5.1.3.1
   L-ribulose-5-phosphate ⇌ L-Xylulose 5-phosphate  (cytosol)
   Genes: OCPOBL_02120